One subsystem of L_lactis_NZ9000 (DriesClose/Validation-PaRMMoSaHN), a genome-scale metabolic model of an organism or community that the file does not name: 3 reactions and 2 genes.

1. Acetyl-CoA:acetyl-CoA C-acetyltransferase, EC 2.3.1.16, 2.3.1.9
   2 Acetyl-CoA ⇌ CoA + Acetoacetyl-CoA  (cytosol)
   Genes: KDHFCO_04870

2. butanoyl-CoA:acetyl-CoA C-butanoyltransferase, EC 2.3.1.9, 2.3.1.16
   Acetyl-CoA + Butyryl-CoA ⇌ CoA + 3-Oxohexanoyl-CoA  (cytosol)
   Genes: KDHFCO_04870

3. 3-Hydroxy-2-methylpropanoate:NAD+ oxidoreductase, EC 1.1.1.31
   NAD + (2R)-3-hydroxy-2-methylpropanoate ⇌ H+ + NADH + (2S)-2-methyl-3-oxopropanoate  (cytosol)
   Genes: KDHFCO_12975

Subsystem: methyl tert-butyl ether degradation